A KEGG organism pathway
Organism: Salmonella enterica subsp. enterica serovar Typhi Ty2 (Prokaryotes > Bacteria > Enterobacteria > Salmonella)
The steps and any description are KEGG's general ones. This genome's genes are matched to them by orthology.

Interactions and regulation (reference wiring, genes placed by orthology):
* Orthophosphate is linked to phoR (relation type not given).
* phoR activates phoB by phosphorylation.
* Nitrate/Nitrite is linked to narX and narQ (relation type not given).
* narX activates narL by phosphorylation.
* narL represses expression of frdA, frdB, frdC and frdD.
* narL induces expression of narZ/narG, narY/narH, narJ and narI.
* narQ activates narP and narL by phosphorylation.
* Magnesium cation is linked to phoQ (relation type not given).
* phoQ activates phoP by phosphorylation.
* phoP induces expression of pagC, t1016 [pagO], pagD, pgtE and phoN.
* Polymyxin B is linked to phoQ (relation type not given).
* Potassium cation is linked to envZ (relation type not given).
* envZ activates ompR by phosphorylation.
* ompR induces expression of ompC and ompF.
* D-Glucose 6-phosphate is linked to uhpC (relation type not given).
* uhpC activates uhpB.
* uhpB activates uhpA by phosphorylation.
* uhpA induces expression of uhpT.
* rstB activates rstA by phosphorylation.
* cpxA activates cpxR by phosphorylation.
* cpxR induces expression of htrA and t3147 [mzrA].
* t3147 [mzrA] activates envZ.
* creC activates creB by phosphorylation.
* D-Glucose is linked to the complex of rcsC + rcsF (relation type not given).
* The complex of rcsC + rcsF activates yojN by phosphorylation.
* yojN activates the complex of rcsA + rcsB by phosphorylation.
* sdiA activates sirA.
* csrA induces expression of barA.
* barA activates sirA by phosphorylation.
* Fe3+ is linked to pmrB (relation type not given).
* pmrB activates pmrA by phosphorylation.
* pmrA induces expression of t0566 [arnB].
* baeS activates baeR by phosphorylation.
* baeR induces expression of yegB and acrD.
* baeR represses expression of t0746 [mdtA], yegN and t0744 [mdtC].
* Trimethylamine N-oxide is linked to torS (relation type not given).
* L-Noradrenaline/L-Adrenaline activates t3099 [qseC].
* t3099 [qseC] activates t3098 [qseB] by phosphorylation.
* t3098 [qseB] induces expression of fliC, fliA, motA, flhD and flhC.
* Potassium cation activates kdpD.
* kdpD activates kdpE by phosphorylation.
* kdpE induces expression of kdpA, kdpB and kdpC.
* Ubiquinone/Menaquinone/2-Demethylmenaquinone inhibits arcB.
* arcB activates arcA by phosphorylation.
* tctE activates tctD by phosphorylation.
* tctD induces expression of t2683 [tctA], t2682 [tctB] and t2681 [tctC].
* glnD activates glnB.
* glnB activates glnL.
* glnL activates glnG by phosphorylation.
* glnG induces expression of glnA.
* Zinc cation/Lead is linked to hydH (relation type not given).
* hydH activates hydG by phosphorylation.
* hydG induces expression of t3459 [zraP].
* Nitrogen is linked to glnL (relation type not given).
* pgtC activates pgtB.
* pgtB activates pgtA by phosphorylation.
* pgtA induces expression of pgtP.
* L-Noradrenaline/L-Adrenaline is linked to t3099 [qseC] (relation type not given).
* t3099 [qseC] indirectly activates t0292 [glrK].
* t0292 [glrK] activates the complex of yfhA + rpoN by phosphorylation.
* The complex of cheA + air group (air, tar, cheM, t3945 [mcp]) + cheW activates cheY, cheB and t0549 [cheV] by phosphorylation.
* cheB inhibits air group by demethylation.
* cheR activates air group by methylation.
* Citrate is linked to citA/dpiB (relation type not given).
* citA/dpiB activates citB/dpiA by phosphorylation.
* citB/dpiA induces expression of citC, citD, citE, citF, citX, citG and citT.
* Fumarate is linked to dcuS (relation type not given).
* dcuS activates dcuR by phosphorylation.
* dcuR induces expression of dcuB.
* Tetrathionate is linked to ttrS (relation type not given).
* ttrS activates ttrR by phosphorylation.
* ttrR induces expression of ttrA, ttrB and ttrC.
* ssrA activates ssrB by phosphorylation.
* ssrB induces expression of ssrA and ssrB.
* Pyruvate activates yehU.
* yehU activates yehT by phosphorylation.
* yehT induces expression of cstA.
* flgM inhibits fliA.

Genes:
* phoR (t2466): phosphate regulon sensor protein PhoR [K07636; EC 2.7.13.3]
* phoB (t2467): phosphate regulon transcriptional regulatory protein PhoB [K07657]
* pstS (t3666): periplasmic phosphate-binding protein [K02040]
* phoQ (t1690): sensor protein PhoQ [K07637; EC 2.7.13.3]
* phoP (t1689): transcriptional regulatory protein PhoP [K07660]
* pagC (t1119): outer membrane invasion protein [K07804]
* t1016: putative membrane protein [K07790]
* pagD (t1116): putative outer membrane virulence protein [K07805]
* pgtE (t0463): outer membrane protease E [K08477; EC 3.4.21.-]
* phoN (t4225): nonspecific acid phosphatase precursor [K09474; EC 3.1.3.2]
* envZ (t4005): two-component sensor kinase EnvZ [K07638; EC 2.7.13.3]
* ompR (t4004): two-component response regulator OmpR [K07659]
* ompC (t0597): outer membrane protein C [K09475]
* ompF (t1935): outer membrane protein F precursor [K09476]
* cpxA (t3561): two-component sensor kinase protein [K07640; EC 2.7.13.3]
* cpxR (t3560): two-component response regulatory protein [K07662]
* t3147: putative exported protein [K25864]
* rstB (t1339): two component sensor kinase [K07639; EC 2.7.13.3]
* rstA (t1343): putative two-component response regulator [K07661]
* htrA (t0210): protease DO precursor; heat shock protein HtrA [K04771; EC 3.4.21.107]
* creC (t4628): putative two-component sensor kinase [K07641; EC 2.7.13.3]
* creB (t4627): putative two-component response regulator [K07663]
* baeS (t0742): putative two-component system sensor kinase [K07642; EC 2.7.13.3]
* baeR (t0741): putative two-component system response regulator [K07664]
* t0746: putative efflux system protein [K07799]
* yegN (t0745): putative RND-family transporter protein [K07788]
* t0744: putative RND-family transporter protein [K07789]
* yegB (t0743): putative transporter protein [K18326]
* acrD (t0378): putative efflux pump [K18324]
* pmrB (t4198): two-component sensor kinase [K07643; EC 2.7.13.3]
* pmrA (t4199): two-component response regulator [K07771]
* t0566: putative lipopolysaccharide biosynthesis protein [K07806; EC 2.6.1.87]
* t3099: probable two-component system sensor histidine kinase [K07645; EC 2.7.13.3]
* t3098: probable two-component system response regulator [K07666]
* flhD (t0952): flagellar transcriptional activator FlhD [K02403]
* flhC (t0953): flagellar transcriptional activator [K02402]
* fliC (t0918): flagellin [K02406]
* fliA (t0920): RNA polymerase sigma transcription factor for flagellar operon [K02405]
* motA (t0954): motility protein A [K02556]
* kdpD (t2173): sensor protein KdpD [K07646; EC 2.7.13.3]
* kdpE (t2172): KDP operon transcriptional regulatory protein [K07667]
* kdpA (t2169): potassium-transporting ATPase A chain [K01546]
* kdpB (t2170): potassium-transporting ATPase B chain [K01547; EC 7.2.2.6]
* kdpC (t2171): potassium-transporting ATPase C chain [K01548]
* torS (t3692): two-component sensor protein histidine protein kinase [K07647; EC 2.7.13.3]
* torC (t3695): hypothetical protein [K03532]
* torA (t3696): trimethylamine-N-oxide reductase precursor [K07811; EC 1.7.2.3]
* torD (t3697): TorD protein [K03533]
* arcB (t3245): aerobic respiration control sensor protein [K07648; EC 2.7.13.3]
* arcA (t4637): global response regulator [K07773]
* tctE (t2678): putative two-component system sensor kinase [K07649; EC 2.7.13.3]
* tctD (t2679): transcriptional regulator [K07774]
* t2683: putative membrane protein [K07793]
* t2682: putative membrane protein [K07794]
* t2681: putative exported protein [K07795]
* dnaA (t3681): chromosomal replication initiator protein [K02313]
* pcgL (t1508): D-alanyl-D-alanine dipeptidase [K08641; EC 3.4.13.22]
* fepA (t2283): ferrienterobactin receptor precursor [K19611]
* iroN (t2672): TonB-dependent outer membrane siderophore receptor protein [K19611]
* citA (t0055): sensor kinase CitA [K07700; EC 2.7.13.3]
* dpiB (t2242): sensor kinase DpiB [K07700; EC 2.7.13.3]
* citB (t0054): transcriptional regulatory protein CitB [K07702]
* dpiA (t2241): transcriptional regulatory protein DpiA [K07702]
* citC (t0060): [citrate (PRO-3S)-lyase] ligase [K01910; EC 6.2.1.22]
* citC (t2243): [citrate (pro-3S)-lyase] ligase [K01910; EC 6.2.1.22]
* citD (t0061): citrate lyase acyl carrier protein [K01646]
* citD (t2244): citrate lyase acyl carrier protein [K01646]
* citE (t0062): citrate lyase beta chain [K01644; EC 4.1.3.34]
* citE (t2245): citrate lyase beta chain [K01644; EC 4.1.3.34]
* citF (t0063): citrate lyase alpha chain [K01643; EC 2.8.3.10]
* citF (t2246): citrate lyase alpha chain [K01643; EC 2.8.3.10]
* citX (t0064): citx protein [K05964; EC 2.7.7.61]
* citX (t2247): conserved hypothetical protein [K05964; EC 2.7.7.61]
* citG (t0065): CitG protein [K05966; EC 2.4.2.52]
* citG (t2248): CitG protein [K05966; EC 2.4.2.52]
* citT (t2249): citrate carrier [K09477]
* dcuS (t4211): two-component sensor kinase [K07701; EC 2.7.13.3]
* dcuR (t4210): two-component response regulator [K07703]
* dcuB (t4208): anaerobic C4-dicarboxylate transporter [K07792]
* sfcA (t1481): NAD-linked malic enzyme [K00027; EC 1.1.1.38]
* yehU (t0696): putative two-component system sensor kinase [K27882; EC 2.7.13.3]
* yehT (t0697): putative two-component system response regulator [K27883]
* cstA (t4582): probable carbon starvation protein [K23676]
* t0283: putative transmembrane transport protein [K08177]
* narX (t1676): nitrate/nitrite sensor protein NarX [K07673; EC 2.7.13.3]
* narL (t1675): nitrate/nitrite response regulator protein NarL [K07684]
* narQ (t0379): nitrate/nitrite sensor protein [K07674; EC 2.7.13.3]
* narP (t0618): nitrate/nitrite response regulator protein [K07685]
* narZ (t1488): respiratory nitrate reductase 2 alpha chain [K00370; EC 1.7.5.1, 1.7.99.-]
* narG (t1673): respiratory nitrate reductase 1 alpha chain [K00370; EC 1.7.5.1, 1.7.99.-]
* narY (t1489): respiratory nitrate reductase 2 beta chain [K00371; EC 1.7.5.1, 1.7.99.-]
* narH (t1672): respiratory nitrate reductase 1 beta chain [K00371; EC 1.7.5.1, 1.7.99.-]
* narI (t1670): respiratory nitrate reductase 1 gamma chain [K00374; EC 1.7.5.1, 1.7.99.-]
* narJ (t1671): respiratory nitrate reductase 1 delta chain [K00373]
* frdA (t4395): fumarate reductase, flavoprotein subunit [K00244; EC 1.3.5.1]
* frdB (t4394): fumarate reductase, iron-sulfur protein [K00245; EC 1.3.5.1]
* frdC (t4393): fumarate reductase complex subunit C [K00246]
* frdD (t4392): fumarate reductase complex subunit D [K00247]
* uhpC (t3730): regulatory protein [K07783]
* uhpB (t3729): two-component system sensor histidine kinase [K07675; EC 2.7.13.3]
* uhpA (t3728): two-component system response regulator protein [K07686]
* uhpT (t3731): hexosephosphate transport protein [K07784]
* rcsF (t0247): rcsF protein [K06080]
* rcsC (t0594): sensor protein RcsC [K07677; EC 2.7.13.3]
* yojN (t0596): putative two-component system sensor kinase [K07676; EC 2.7.13.3]
* rcsA (t0895): colanic acid capsullar biosynthesis activation protein A [K07781]
* rcsB (t0595): regulator of capsule synthesis B component [K07687]
* barA (t2867): sensor protein [K07678; EC 2.7.13.3]
* sirA (t0929): invasion response-regulator [K07689]
* sdiA (t0926): cell-division regulatory protein [K07782]
* csrA (t2727): carbon storage regulator [K03563]
* fimZ (t2314): probable transcriptional regulator [K07688]
* bcfB (t0023): fimbrial chaperone [K07346]
* stgB (t3660): fimbrial chaperone protein [K07346]
* sthB (t4633): putative fimbrial chaperone protein [K07346]
* staC (t0188): outer membrane usher protein HtrE precursor [K07347]
* safC (t2558): outer-membrane fimbrial usher protein [K07347]
* sefC (t4536): outer membrane fimbrial usher protein [K07347]
* glnD (t0215): [protein-PII] uridylyltransferase [K00990; EC 2.7.7.59]
* glnB (t0295): nitrogen regulatory protein p-II [K04751]
* glnL (t3615): two-component system sensory histidine kinase [K07708; EC 2.7.13.3]
* glnG (t3616): two-component system, response regulator [K07712]
* glnA (t3614): glutamine synthetase [K01915; EC 6.3.1.2]
* hydH (t3458): two-component system sensor protein [K07709; EC 2.7.13.3]
* hydG (t3457): transcriptional regulatory protein [K07713]
* t3459: possible exported protein [K07803]
* yqeF (t2929): probable acetyl-CoA acetyltransferase [K00626; EC 2.3.1.9]
* pgtC (t0460): phosphoglycerate transport regulatory protein PgtC precursor [K08478]
* pgtB (t0461): phosphoglycerate transport system sensor protein PgtB [K08475; EC 2.7.13.3]
* pgtA (t0462): phosphoglycerate transport system transcriptional regulatory protein PgtA [K08476]
* pgtP (t0459): phosphoglycerate transporter protein [K11382]
* dctA (t3903): C4-dicarboxylate transport protein [K11103]
* rpoN (t3237): RNA polymerase sigma-54 factor [K03092]
* t0292: putative sensor kinase protein [K07711; EC 2.7.13.3]
* yfhA (t0293): putative transcriptional regulator [K07715]
* hyaA (t1458): uptake hydrogenase small subunit [K06282; EC 1.12.99.6]
* hyb0 (t3071): hydrogenase-2 small chain protein [K06282; EC 1.12.99.6]
* t1089: hydrogenase-1 large chain [K06281; EC 1.12.99.6]
* hybC (t3068): hydrogenase-2 large subunit [K06281; EC 1.12.99.6]
* hyaC (t1088): probable Ni/Fe-hydrogenase 1 b-type cytochrome subunit [K03620]
* hyaC (t1456): Ni/Fe-hydrogenase 1 b-type cytochrome subunit HyaC2 [K03620]
* cheR (t0959): chemotaxis protein methyltransferase [K00575; EC 2.1.1.80]
* t3945: methyl-accepting chemotaxis citrate transducer [K03406]
* tar (t0958): methyl-accepting chemotaxis protein II [K05875]
* cheM (t3136): methyl-accepting chemotaxis protein II [K05875]
* air (t3137): aerotaxis receptor protein [K03776]
* cheW (t0957): purine binding chemotaxis protein [K03408]
* cheA (t0956): chemotaxis protein CheA [K03407; EC 2.7.13.3]
* cheY (t0961): chemotaxis protein CheY [K03413]
* cheB (t0960): glutamate methylesterase [K03412; EC 3.1.1.61, 3.5.1.44]
* t0549: putative receptor/regulator protein [K03415]
* t3566: possible membrane transport protein [K11689]
* yiaM (t3848): putative membrane protein [K11689]
* t3567: possible integral membrane transport protein [K11690]
* yiaN (t3847): putative membrane protein [K11690]
* ttrS (t1254): hypothetical protein [K13040; EC 2.7.13.3]
* ttrR (t1255): putative two-component response regulator [K13041]
* ttrA (t1251): tetrathionate reductase subunit A [K08357]
* ttrB (t1253): tetrathionate reductase subunit B [K08358]
* ttrC (t1252): tetrathionate reductase subunit C [K08359]
* ssrA (t1260): putative two-component sensor kinase [K14978]
* ssrB (t1259): putative two-component response regulator [K14979]
* gltL (t2211): glutamate/aspartate transport ATP-binding protein GltL [K10004; EC 7.4.2.1]
* gltK (t2210): glutamate/aspartate transport system permease protein GltK [K10002]
* gltJ (t2209): glutamate/aspartate transport system permease protein GltJ [K10003]
* ybeJ (t2208): ABC transporter periplasmic binding protein [K10001]
* crp (t4039): cyclic AMP receptor protein,catabolite gene activator [K10914]
* t1446: hypothetical protein [K01425; EC 3.5.1.2]
* cydA (t2136): cytochrome d ubiquinol oxidase subunit I [K00425; EC 7.1.1.7]
* t2504: probable terminal oxidase subunit I [K00425; EC 7.1.1.7]
* appB (t1083): probable cytochrome oxidase subunit II [K00426; EC 7.1.1.7]
* cydB (t2135): cytochrome d ubiquinol oxidase subunit II [K00426; EC 7.1.1.7]
* t2503: probable terminal oxidase subunit II [K00426; EC 7.1.1.7]
* t2134: putative membrane protein [K00424; EC 7.1.1.7]
* tolC (t3107): outer membrane protein TolC precursor [K12340]
* wza (t0754): putative polysaccharide export protein [K01991]
* wzb (t0755): putative protein-tyrosine phosphatase [K25307; EC 3.1.3.48]
* wzc (t0756): putative tyrosine-protein kinase [K16692; EC 2.7.10.3]
* wecB (t3377): UDP-N-acetyl-D-glucosamine 2-epimerase [K01791; EC 5.1.3.14]
* rffD (t3376): UDP-ManNAc dehydrogenase [K02472; EC 1.1.1.336]
* ybhC (t2101): possible pectinesterase precursor [K01051; EC 3.1.1.11]
* flgM (t1748): negative regulator of flagellin synthesis [K02398]

This pathway is Two-component system - Salmonella enterica subsp. enterica serovar Typhi Ty2.
KEGG pathway stt02020
Class: Environmental Information Processing > Signal transduction
